Tyrosine, Tryptophan, and Phenylalanine Metabolism in an organism or community that the file does not name
Subsystem of iECP_1309 (pascalaldo/bigg_models_data), a genome-scale metabolic model of an organism or community that the file does not name. It holds 23 reactions and 24 genes.

1. 3-deoxy-D-arabino-heptulosonate 7-phosphate synthetase, EC 2.5.1.54
   D-Erythrose 4-phosphate + H2O + Phosphoenolpyruvate -> 2-Dehydro-3-deoxy-D-arabino-heptonate 7-phosphate + Phosphate  (cytosol)
   Genes: ECP_2602 or ECP_0765 or ECP_1652

2. 3-dehydroquinate synthase, EC 4.2.3.4
   2-Dehydro-3-deoxy-D-arabino-heptonate 7-phosphate -> Phosphate + 3-Dehydroquinate  (cytosol)
   Genes: ECP_3475

3. 3-dehydroquinate dehydratase, irreversible, EC 4.2.1.10
   3-Dehydroquinate -> H2O + 3-Dehydroshikimate  (cytosol)
   Genes: ECP_1640

4. shikimate dehydrogenase, EC 1.1.1.25, 1.1.1.282
   H+ + NADPH + 3-Dehydroshikimate <-> NADP+ + Shikimate  (cytosol)
   Genes: ECP_1639 or ECP_3369

5. shikimate kinase, EC 2.7.1.71
   ATP + Shikimate -> Shikimate 5-phosphate + H+ + ADP  (cytosol)
   Genes: ECP_3476 or ECP_0447

6. 3-phosphoshikimate 1-carboxyvinyltransferase, EC 2.5.1.19
   Shikimate 5-phosphate + Phosphoenolpyruvate <-> Phosphate + 5-O-(1-Carboxyvinyl)-3-phosphoshikimate  (cytosol)
   Genes: ECP_0919

7. chorismate synthase, EC 4.2.3.5
   5-O-(1-Carboxyvinyl)-3-phosphoshikimate -> Phosphate + chorismate  (cytosol)
   Genes: ECP_2368

8. anthranilate synthase, EC 4.1.3.27
   L-Glutamine + chorismate -> Anthranilate + L-Glutamate + H+ + Pyruvate  (cytosol)
   Genes: ECP_1311 and ECP_1312

9. acetyl-CoA:anthranilate acetyltransferase
   Anthranilate + Acetyl-CoA -> N-Acetylanthranilate + CoA  (cytosol)
   Genes: ECP_1465

10. anthranilate phosphoribosyltransferase, EC 2.4.2.18
   Anthranilate + 5-Phospho-alpha-D-ribose 1-diphosphate -> Diphosphate + N-(5-Phospho-D-ribosyl)anthranilate  (cytosol)
   Genes: ECP_1311

11. phosphoribosylanthranilate isomerase (irreversible), EC 5.3.1.24
   N-(5-Phospho-D-ribosyl)anthranilate -> 1-(2-Carboxyphenylamino)-1-deoxy-D-ribulose 5-phosphate  (cytosol)
   Genes: ECP_1310

12. indole-3-glycerol-phosphate synthase, EC 4.1.1.48
   1-(2-Carboxyphenylamino)-1-deoxy-D-ribulose 5-phosphate + H+ -> C'-(3-Indolyl)-glycerol 3-phosphate + CO2 + H2O  (cytosol)
   Genes: ECP_1310

13. tryptophan synthase (indoleglycerol phosphate), EC 4.2.1.20
   C'-(3-Indolyl)-glycerol 3-phosphate + L-Serine -> H2O + L-Tryptophan + Glyceraldehyde 3-phosphate  (cytosol)
   Genes: ECP_1308 and ECP_1309

14. Tryptophanase (L-tryptophan), EC 4.1.99.1
   H2O + L-Tryptophan <-> Indole + Ammonium + Pyruvate  (cytosol)
   Genes: ECP_3908

15. tryptophan synthase (indole), EC 4.2.1.122, 4.2.1.20
   Indole + L-Serine -> H2O + L-Tryptophan  (cytosol)
   Genes: ECP_1308 and ECP_1309

16. tryptophan synthase (indoleglycerol phosphate), EC 4.1.2.8, 4.2.1.20
   C'-(3-Indolyl)-glycerol 3-phosphate -> Indole + Glyceraldehyde 3-phosphate  (cytosol)
   Genes: ECP_1308 and ECP_1309

17. phenylalanine transaminase, EC 2.6.1.1, 2.6.1.5, 2.6.1.57
   2-Oxoglutarate + L-Phenylalanine <-> L-Glutamate + Phenylpyruvate  (cytosol)
   Genes: ECP_4273 or ECP_0939 or ECP_3963

18. tyrosine transaminase, EC 2.6.1.1, 2.6.1.5, 2.6.1.57
   2-Oxoglutarate + L-Tyrosine <-> 3-(4-Hydroxyphenyl)pyruvate + L-Glutamate  (cytosol)
   Genes: ECP_4273 or ECP_0939

19. chorismate mutase, EC 5.4.99.5
   chorismate -> Prephenate  (cytosol)
   Genes: ECP_2600 or ECP_2601

20. prephenate dehydrogenase, EC 1.3.1.12
   NAD+ + Prephenate -> 3-(4-Hydroxyphenyl)pyruvate + CO2 + NADH  (cytosol)
   Genes: ECP_2601

21. prephenate dehydratase, EC 4.2.1.51, 4.2.1.91
   Prephenate + H+ -> H2O + CO2 + Phenylpyruvate  (cytosol)
   Genes: ECP_2600

22. Quinate dehydrogenase, EC 1.1.1.24, 1.1.1.282
   NAD+ + Quinate <-> 2 H+ + 3-Dehydroquinate + NADH  (cytosol)
   Genes: ECP_1639

23. phospho-L-tyrosine phosphatase (periplasmic)
   Phosphotyrosine + H2O -> Phosphate + L-Tyrosine  (periplasm)
   Genes: ECP_4283